lane122s000521_bin.2.p (franciscozorrilla/soil_auxo): Methionine Metabolism
Organism: an organism or community that the file does not name
17 reactions and 13 genes.
The model file names no subsystems; reactions are grouped by the subsystem or pathway that their identifiers have in BiGG, VMH, KEGG or MetaCyc, so a group may be only a fragment of its pathway.

1. Homoserine O trans acetylase, EC 2.3.1.31
   Acetyl-CoA + L-Homoserine → O Acetyl L homoserine + Coenzyme A  (cytosol)
   Genes: NODE_1_length_999778_cov_11_915455_375 or NODE_3_length_467404_cov_12_136510_163

2. O acetylhomoserine  thiol  lyase, EC 2.5.1.49
   O Acetyl L homoserine + Hydrogen sulfide → Acetate + H+ + L-Homocysteine  (cytosol)
   Genes: NODE_1_length_999778_cov_11_915455_375 or NODE_7_length_282703_cov_10_347594_149

3. Metb1 (rev), EC 2.5.1.48
   O Acetyl L homoserine + L-Cysteine ⇌ Acetate + L-Cystathionine + H+  (cytosol)
   Genes: NODE_7_length_282703_cov_10_347594_149

4. Cystathionine b-lyase, EC 4.4.1.8
   L-Cystathionine + H2O → L-Homocysteine + Ammonium + Pyruvate  (cytosol)
   Genes: NODE_10_length_236435_cov_11_640088_177

5. Adenosylhomocysteinase, EC 3.3.1.1
   S-Adenosyl-L-homocysteine + H2O ⇌ Adenosine + L-Homocysteine  (cytosol)
   Genes: NODE_15_length_130094_cov_11_853150_82 or NODE_3_length_467404_cov_12_136510_26

6. Methionine synthase, EC 2.1.1.13
   5-Methyltetrahydrofolate + L-Homocysteine → H+ + L-Methionine + 5,6,7,8-Tetrahydrofolate  (cytosol)
   Genes: NODE_1_length_999778_cov_11_915455_726 or NODE_4_length_347019_cov_11_498882_311

7. Methionine adenosyltransferase, EC 2.5.1.6
   ATP + H2O + L-Methionine → S-Adenosyl-L-methionine + Phosphate + Diphosphate  (cytosol)
   Genes: NODE_13_length_162456_cov_11_902758_155

8. Cytosine 5 methyltransferase, EC 2.1.1.37
   S-Adenosyl-L-methionine + Cytosine ⇌ 5-Methylcytosine + S-Adenosyl-L-homocysteine + H+  (cytosol)

9. Methionine g lyase, EC 4.4.1.11
   H2O + L-Methionine → 2-Oxobutanoate + Methanethiol + Ammonium  (cytosol)
   Genes: NODE_6_length_288160_cov_12_578424_180

10. Methionine oxidation (spontaneous)
   Hydrogen peroxide + L-Methionine → H2O + L-Methionine Sulfoxide  (cytosol)
   Genes: none (spontaneous)

11. L-methionine-S-oxide reductase, EC 1.8.4.13, 1.8.4.14
   L-Methionine Sulfoxide + Reduced thioredoxin → H2O + L-Methionine + Oxidized thioredoxin  (cytosol)
   Genes: NODE_22_length_94262_cov_12_035759_8 or NODE_3_length_467404_cov_12_136510_32 or (NODE_22_length_94262_cov_12_035759_8 and NODE_3_length_467404_cov_12_136510_32)

12. Methionine oxidation 2 (spontaneous)
   Hydrogen peroxide + L-Methionine → H2O + L-methionine-R-sulfoxide  (cytosol)
   Genes: none (spontaneous)

13. L-methionine-R-sulfoxide reductase, EC 1.8.4.14
   L-methionine-R-sulfoxide + Reduced thioredoxin → H2O + L-Methionine + Oxidized thioredoxin  (cytosol)
   Genes: NODE_1_length_999778_cov_11_915455_711 or NODE_22_length_94262_cov_12_035759_8 or NODE_3_length_467404_cov_12_136510_32 or (NODE_1_length_999778_cov_11_915455_711 and NODE_3_length_467404_cov_12_136510_32)

14. O-succinylhomoserine lyase (H2S), EC 2.5.1.-, 2.5.1.48
   Hydrogen sulfide + O-Succinyl-L-homoserine ⇌ H+ + L-Homocysteine + Succinate  (cytosol)
   Genes: NODE_1_length_999778_cov_11_915455_375 or NODE_7_length_282703_cov_10_347594_149

15. Homoserine O-succinyltransferase, EC 2.3.1.46
   L-Homoserine + Succinyl-CoA → Coenzyme A + O-Succinyl-L-homoserine  (cytosol)
   Genes: NODE_3_length_467404_cov_12_136510_163

16. O-succinylhomoserine lyase (L-cysteine), EC 2.5.1.48
   L-Cysteine + O-Succinyl-L-homoserine → L-Cystathionine + H+ + Succinate  (cytosol)
   Genes: NODE_1_length_999778_cov_11_915455_375 or NODE_7_length_282703_cov_10_347594_149

17. O succinylhomoserine lyase  elimination   reversible, EC 2.5.1.48, 4.2.99.9
   H2O + O-Succinyl-L-homoserine → 2-Oxobutanoate + H+ + Ammonium + Succinate  (cytosol)
   Genes: NODE_7_length_282703_cov_10_347594_149